Pathway: Shigellosis - Salmonella enterica subsp. enterica serovar Heidelberg B182
KEGG pathway shb05131
Organism: Salmonella enterica subsp. enterica serovar Heidelberg B182 (Prokaryotes > Bacteria > Enterobacteria > Salmonella)
Derived from the reference map by orthology, which does not show that the pathway is active here.
Class: Human Diseases > Infectious disease: bacterial

Interactions and regulation (reference wiring, genes placed by orthology)
- Key: -> activation, -| inhibition, => induced expression, =| repressed expression, --- binding, -+- dissociation, ..> indirect effect, -/- lost interaction, ... state change.
- SU5_01724 [ipgD] -> 1-Phosphatidyl-1D-myo-inositol 5-phosphate

Genes
- SU5_02563: Flagellar biosynthesis protein FliC [K02406]
- SU5_03258: Flagellar biosynthesis protein FliC [K02406]
- SU5_02023: Type III secretion protein SsaG [K03221]
- SU5_03354: Type III secretion cytoplasmic protein (YscF) [K03221]
- SU5_01035: Fimbrial protein precursor [K07345]
- SU5_01236: Fimbriae-like adhesin SfmA [K07345]
- SU5_0819: Putative fimbrial subunit [K07345]
- SU5_0828: Fimbrial protein YadN-like protein [K07345]
- SU5_01724: Inositol phosphate phosphatase sopB [K13085; EC 3.1.3.78]
- SU5_03363: Type III secretion injected virulence protein (YopE) [K13284]
- SU5_03366: cell invasion protein SipB [K13285]
- SU5_03365: Cell invasion protein sipC (Effector protein SipC) [K13286]
- SU5_03364: Cell invasion protein SipD [K13287]
- SU5_03353: Type III secretion system protein [K22487]
